One subsystem of AGORA2 Erysipelotrichaceae nov ERR1022368, a genome-scale metabolic model of Erysipelotrichaceae nov ERR1022368, version 2.01: 6 reactions and 4 genes.

1. DCMP Deaminase, EC 3.5.4.12
   dCMP + H2O + H+ <-> dUMP + Ammonium  (cytosol)
   Genes: ERR1022368.contigs.RAST.CDS.2457

2. Deoxycytidine Deaminase, EC 3.5.4.5
   Deoxycytidine + H2O + H+ -> Deoxyuridine + Ammonium  (cytosol)
   Genes: ERR1022368.contigs.RAST.CDS.1875

3. DUTP Diphosphatase, EC 3.6.1.-, 3.6.1.23, 3.6.1.9
   dUTP + H2O -> dUMP + H+ + Diphosphate  (cytosol)
   Genes: ERR1022368.contigs.RAST.CDS.1293

4. Cytidine Deaminase, EC 3.5.4.5
   Cytidine + H2O + H+ -> Ammonium + Uridine  (cytosol)
   Genes: ERR1022368.contigs.RAST.CDS.1875

5. Pyrimidine-Nucleoside Phosphorylase (Uracil), EC 2.4.2.2, 2.4.2.3
   phosphate + Uridine <-> alpha-D-Ribose 1-phosphate + uracil  (cytosol)
   Genes: ERR1022368.contigs.RAST.CDS.2430

6. pyrimidine nucleoside phosphorylase cytosine, EC 2.4.2.2
   cytosine + alpha-D-Ribose 1-phosphate <-> Cytidine + phosphate  (cytosol)
   Genes: ERR1022368.contigs.RAST.CDS.2430

Subsystem: Pyrimidine catabolism